mouse brain-specific GEM (BaloniLab/iMiceBrain): Oxidative phosphorylation
Organism: Mus musculus
10 reactions and 102 genes.

1. Inorganic diphosphatase, EC 3.6.1.1
   Diphosphate + H2O => H+ + 2 Orthophosphate  (cytoplasm)
   Genes: Ppa1 or Lhpp
   Rhea 24576; 24577; 24578; 24579; KEGG R00004; MetaNetX MNXR100808

2. Inorganic diphosphatase, EC 3.6.1.1
   H2O + Diphosphate => H+ + 2 Orthophosphate  (mitochondrion)
   Genes: Ppa2
   Rhea 24576; 24577; 24578; 24579; KEGG R00004; MetaNetX MNXR100808

3. Complex II reaction for respiratory chain
   FADH2 + Ubiquinone-10 => FAD + Ubiquinol-10  (mitochondrion)
   Genes: (Etfdh and Etfb and Etfa) or (Etfb and Etfa)
   MetaNetX MNXR99211

4. ATP synthase (four protons for one ATP)
   Orthophosphate [mitochondrion] + ADP [mitochondrion] + 4 H+ [inner mitochondrial membrane] => 3 H+ [mitochondrion] + H2O [mitochondrion] + ATP [mitochondrion]
   Genes: ((Atp5pb and Atp5mc1 and Atp5pf and Atp5me and Nsf and Atp5mg and Atp5mf and Atp5pd) or (Atp5pb and Atp5pf and Atp5me and Nsf and Atp5mc3 and Atp5mg and Atp5mf and Atp5pd) or (Atp5pb and Atp5pf and Atp5me and Nsf and Atp5mg and Atp5mf and Atp5mc2 and Atp5pd)) and Atp5f1a and Atp5f1b and Atp5f1c and Atp5f1d and Atp5f1e and Dmac2l and Atp5po

5. Glycerol 3 phosphate dehydrogenase  FAD   mitochondrial, EC 1.1.5.3, 1.1.99.5
   FAD + Glycerol 3-Phosphate => FADH2 + Dihydroxyacetone Phosphate  (mitochondrion)
   Rhea 31283; 31284; 31285; 31286; KEGG R00848; MetaNetX MNXR99875

6. NADH2 u10mi
   5 H+ [mitochondrion] + NADH [mitochondrion] + Ubiquinone-10 [mitochondrion] => NAD+ [mitochondrion] + Ubiquinol-10 [mitochondrion] + 4 H+ [inner mitochondrial membrane]
   Genes: (Ndufb9 and Ndufs2 and Ndufs1 and Ndufa6 and Ndufa12 and Ndufb3 and (Ndufb4 or Ndufb4c or Ndufb4b) and Ndufs6 and Ndufc2 and Ndufa3 and Ndufa1 and Ndufs7 and Ndufs8 and Ndufb6 and Ndufc1 and Ndufa10 and Ndufs5 and Ndufb10 and mt-Nd3 and Tusc3 and Ndufs3 and mt-Nd6 and mt-Nd4l and Ndufb1 and Ndufa7 and Ndufv1 and Ndufa5 and mt-Nd4 and Coxfa4 and Ndufa13 and Ndufb8 and Ndufa9 and Ndufa11 and Ndufb5 and Ndufs4 and Ndufb7 and mt-Nd2 and Ndufa2 and Ndufa8 and Ndufb2 and mt-Nd1 and Ndufv3 and Ndufab1 and Ndufv2 and mt-Nd5) or (Ndufb9 and Ndufs2 and Ndufs1 and Ndufa12 and Ndufa6 and Ndufb3 and (Ndufb4 or Ndufb4c or Ndufb4b) and Ndufs6 and Ndufa3 and Ndufc2 and Ndufa1 and Ndufs7 and Ndufs8 and Tusc3 and Ndufc1 and Ndufv3 and Ndufa10 and Ndufs5 and Ndufb10 and mt-Nd3 and Ndufs3 and mt-Nd6 and Ndufb6 and mt-Nd4l and Ndufb1 and Ndufa7 and Ndufa5 and Ndufv1 and mt-Nd4 and Coxfa4 and Ndufa13 and Ndufb8 and Ndufa9 and Ndufa11 and Ndufb5 and Ndufs4 and mt-Nd2 and Ndufb7 and Ndufa2 and Ndufa8 and Ndufb2 and Ndufab1 and mt-Nd1 and mt-Nd5 and Ndufv2) or (Ndufb9 and Ndufs2 and Ndufs1 and Ndufa12 and Ndufa6 and Ndufb3 and (Ndufb4 or Ndufb4c or Ndufb4b) and Ndufs6 and Ndufc2 and Ndufa3 and Ndufs7 and Ndufa1 and Ndufs8 and Tusc3 and Ndufb6 and Ndufc1 and Ndufa10 and Ndufs5 and Ndufb10 and mt-Nd3 and Ndufs3 and mt-Nd6 and mt-Nd4l and Ndufb1 and Ndufa7 and Ndufa5 and Ndufv1 and mt-Nd4 and Coxfa4 and Ndufa13 and Ndufb8 and Ndufa9 and Ndufb5 and Ndufa11 and Ndufs4 and mt-Nd2 and Ndufb7 and Ndufa2 and Ndufa8 and Ndufb2 and Ndufv3 and Ndufab1 and mt-Nd1 and mt-Nd5 and Ndufv2) or (Ndufb9 and Ndufs2 and Ndufs1 and Ndufa6 and Ndufa12 and Ndufb3 and (Ndufb4 or Ndufb4c or Ndufb4b) and Ndufs6 and Ndufc2 and Ndufa3 and Ndufs7 and Ndufa1 and Ndufs8 and Ndufc1 and Ndufa10 and Ndufs5 and mt-Nd3 and Ndufb10 and Ndufs3 and Tusc3 and mt-Nd6 and Ndufb6 and mt-Nd4l and Ndufb1 and Ndufa7 and Ndufv1 and Ndufa5 and mt-Nd4 and Coxfa4 and Ndufa13 and Ndufb8 and Ndufa9 and Ndufb5 and Ndufa11 and Ndufs4 and Ndufb7 and mt-Nd2 and Ndufa2 and Ndufa8 and Ndufb2 and Ndufab1 and mt-Nd1 and Ndufv3 and Ndufv2 and mt-Nd5) or (Ndufb9 and Ndufs2 and Ndufs1 and Ndufa12 and Ndufa6 and Ndufb3 and (Ndufb4 or Ndufb4c or Ndufb4b) and Ndufs6 and Ndufa3 and Ndufc2 and Ndufa1 and Ndufs7 and Ndufs8 and Ndufc1 and Ndufv3 and Ndufa10 and Ndufs5 and Ndufb10 and mt-Nd3 and Ndufs3 and Tusc3 and mt-Nd6 and mt-Nd4l and Ndufb6 and Ndufb1 and Ndufa7 and Ndufv1 and Ndufa5 and mt-Nd4 and Coxfa4 and Ndufa13 and Ndufb8 and Ndufa9 and Ndufa11 and Ndufb5 and Ndufs4 and Ndufb7 and mt-Nd2 and Ndufa2 and Ndufa8 and Ndufb2 and Ndufab1 and mt-Nd1 and mt-Nd5 and Ndufv2) or (Ndufb9 and Ndufs2 and Ndufs1 and Ndufa12 and Ndufa6 and Ndufb3 and (Ndufb4 or Ndufb4c or Ndufb4b) and Ndufs6 and Ndufa3 and Ndufc2 and Ndufs7 and Ndufa1 and Ndufs8 and Ndufb6 and Ndufc1 and Ndufv3 and Ndufa10 and Ndufs5 and mt-Nd3 and Ndufb10 and Ndufs3 and Tusc3 and mt-Nd6 and mt-Nd4l and Ndufb1 and Ndufa7 and Ndufv1 and Ndufa5 and mt-Nd4 and Coxfa4 and Ndufa13 and Ndufb8 and Ndufa9 and Ndufa11 and Ndufb5 and Ndufs4 and Ndufb7 and mt-Nd2 and Ndufa2 and Ndufa8 and Ndufb2 and mt-Nd1 and Ndufab1 and Ndufv2 and mt-Nd5) or (Ndufb9 and Ndufs2 and Ndufs1 and Ndufa6 and Ndufa12 and Ndufb3 and (Ndufb4 or Ndufb4c or Ndufb4b) and Ndufs6 and Ndufc2 and Ndufa3 and Ndufa1 and Ndufs7 and Ndufs8 and Tusc3 and Ndufc1 and Ndufa10 and Ndufs5 and mt-Nd3 and Ndufb10 and Ndufs3 and mt-Nd6 and Ndufb6 and mt-Nd4l and Ndufb1 and Ndufa7 and Ndufv1 and Ndufa5 and mt-Nd4 and Coxfa4 and Ndufa13 and Ndufb8 and Ndufa9 and Ndufb5 and Ndufa11 and Ndufs4 and Ndufb7 and mt-Nd2 and Ndufa2 and Ndufa8 and Ndufb2 and mt-Nd1 and Ndufv3 and Ndufab1 and mt-Nd5 and Ndufv2) or (Ndufb9 and Ndufs2 and Ndufs1 and Ndufa6 and Ndufa12 and Ndufb3 and (Ndufb4 or Ndufb4c or Ndufb4b) and Ndufs6 and Ndufc2 and Ndufa3 and Ndufs7 and Ndufa1 and Ndufs8 and Tusc3 and Ndufb6 and Ndufc1 and Ndufv3 and Ndufa10 and Ndufs5 and mt-Nd3 and Ndufb10 and Ndufs3 and mt-Nd6 and mt-Nd4l and Ndufb1 and Ndufa7 and Ndufa5 and Ndufv1 and mt-Nd4 and Coxfa4 and Ndufa13 and Ndufb8 and Ndufa9 and Ndufb5 and Ndufa11 and Ndufs4 and Ndufb7 and mt-Nd2 and Ndufa2 and Ndufa8 and Ndufb2 and Ndufab1 and mt-Nd1 and mt-Nd5 and Ndufv2 and Ndufb11)

7. Sn-Glycerol-3-Phosphate: (Acceptor) 2-Oxidoreductase
   Ubiquinone-10 [mitochondrion] + Glycerol 3-Phosphate [cytoplasm] => Ubiquinol-10 [mitochondrion] + Dihydroxyacetone Phosphate [cytoplasm]
   Genes: Gpd2

8. CYOR u10mi
   2 H+ [mitochondrion] + Ubiquinol-10 [mitochondrion] + 2 Ferricytochrome C [mitochondrion] => Ubiquinone-10 [mitochondrion] + 4 H+ [inner mitochondrial membrane] + 2 Ferrocytochrome C [mitochondrion]
   Genes: (Uqcrc1 and Uqcrh and mt-Cytb and Uqcr10 and Uqcr11 and Uqcrc2 and Uqcrfs1 and Cyc1 and Uqcrq and Uqcrb) or (Uqcrc1 and Uqcrh and mt-Cytb and Uqcr10 and Uqcr11 and Uqcrc2 and Cyc1 and Uqcrfs1 and Uqcrq and Uqcrb)

9. CYOOm2i
   8 H+ [mitochondrion] + Oxygen [mitochondrion] + 4 Ferrocytochrome C [mitochondrion] => 2 H2O [mitochondrion] + 4 H+ [inner mitochondrial membrane] + 4 Ferricytochrome C [mitochondrion]
   Genes: (Uqcrc1 and Uqcrh and mt-Cytb and Uqcr11 and Uqcr10 and Uqcrc2 and Cyc1 and Uqcrfs1 and Uqcrq and Uqcrb and Cox6a1 and Cox7a2 and Cox6b1 and Cox7c and Cox4i1 and Cox7b and Cox5b and Cox6a2 and Cox6c and Cox7b2 and Cox8a and Cox5a and Cox8c) or (Uqcrc1 and Uqcrh and Uqcr10 and Uqcr11 and mt-Cytb and Uqcrc2 and Uqcrfs1 and Cyc1 and Uqcrq and Uqcrb and Cox6a1 and Cox7a2 and Cox6b1 and Cox7c and Cox4i1 and Cox7b and Cox5b and Cox6a2 and Cox6c and Cox7b2 and Cox8a and Cox5a and Cox8c)

10. CYOOm3i
   7.92 H+ [mitochondrion] + Oxygen [mitochondrion] + 4 Ferrocytochrome C [mitochondrion] => 1.96 H2O [mitochondrion] + 4 H+ [inner mitochondrial membrane] + 0.02 Superoxide [mitochondrion] + 4 Ferricytochrome C [mitochondrion]
   Genes: Cox8a and Cox7a2 and Cox5b and Cox4i1 and Cox8c and Cox7a2l and Cox7c and mt-Co1 and Cox7b and Cox6a2 and Cox6c and mt-Co2 and Cox5a and Cox6b2 and mt-Co3 and Cox7b2 and Cox7a1 and Cox6b1 and Cox4i2 and Cox6a1

Genes: Ppa1, Lhpp, Ppa2, Uqcrc1, Uqcrh, mt-Cytb, Uqcr10, Uqcr11, Uqcrc2, Uqcrfs1, Cyc1, Uqcrq, Uqcrb, Cox6a1, Cox7a2, Cox6b1, Cox7c, Cox4i1, Cox7b, Cox5b, Cox6a2, Cox6c, Cox7b2, Cox8a, Cox5a, Cox8c, Etfdh, Etfb, Etfa, Atp5pb, Atp5mc1, Atp5pf, Atp5me, Nsf, Atp5mg, Atp5mf, Atp5pd, Atp5mc3, Atp5mc2, Atp5f1a, Atp5f1b, Atp5f1c, Atp5f1d, Atp5f1e, Dmac2l, Atp5po, Ndufb9, Ndufs2, Ndufs1, Ndufa6, Ndufa12, Ndufb3, Ndufb4, Ndufb4c, Ndufb4b, Ndufs6, Ndufc2, Ndufa3, Ndufa1, Ndufs7, Ndufs8, Ndufb6, Ndufc1, Ndufa10, Ndufs5, Ndufb10, mt-Nd3, Tusc3, Ndufs3, mt-Nd6, mt-Nd4l, Ndufb1, Ndufa7, Ndufv1, Ndufa5, mt-Nd4, Coxfa4, Ndufa13, Ndufb8, Ndufa9, Ndufa11, Ndufb5, Ndufs4, Ndufb7, mt-Nd2, Ndufa2, Ndufa8, Ndufb2, mt-Nd1, Ndufv3, Ndufab1, Ndufv2, mt-Nd5, Ndufb11, Gpd2, Cox7a2l, mt-Co1, mt-Co2, Cox6b2, mt-Co3, Cox7a1, Cox4i2